One subsystem of Path2Models BMID000000141267, a genome-scale metabolic model of Hydrogenobacter thermophilus (strain DSM 6534 / IAM 12695 / TK-6): 8 reactions and 16 genes.
The model assigns no subsystems; reactions are grouped by the KEGG pathway of their KEGG reaction, so a group may be only a fragment of its pathway. Arrows are two-way because the pipeline did not curate directions.

1. sn-Glycerol-3-phosphate:NAD+ 2-oxidoreductase, EC 1.1.1.261, 1.1.1.8, 1.1.1.94
   H(+) + NADH(2-) + glycerone phosphate <=> sn-glycerol 3-phosphate(2-) + NAD(+)  (intracellular)
   Genes: HTH_0831 or MetaCyc_GC72_1582_MONOMER

2. acyl-CoA:sn-glycerol-3-phosphate 1-O-acyltransferase, EC 2.3.1.15
   CoA + 1-acyl-sn-glycerol 3-phosphate <=> acyl-CoA + sn-glycerol 3-phosphate(2-)  (intracellular)
   Genes: HTH_0802 or HTH_1313

3. acyl-CoA:1-acyl-sn-glycerol-3-phosphate 2-O-acyltransferase, EC 2.3.1.51
   a 1,2-diacylglycerol-3-phosphate + CoA <=> 1-acyl-sn-glycerol 3-phosphate + acyl-CoA  (intracellular)
   Genes: HTH_1298 or MetaCyc_GC72_1869_MONOMER

4. sn-Glycerol-3-phosphate:NADP+ 2-oxidoreductase, EC 1.1.1.261, 1.1.1.94
   H(+) + NADPH + glycerone phosphate <=> NADP(+) + sn-glycerol 3-phosphate(2-)  (intracellular)
   Genes: HTH_0831

5. Phosphatidylglycerophosphate phosphohydrolase, EC 3.1.3.27
   H2O + 3-(3-sn-phosphatidyl)-sn-glycerol 1-phosphate <=> sn-glycerol 3-phosphate(2-) + phosphate  (intracellular)
   Genes: HTH_0325 or MetaCyc_GC72_432_MONOMER

6. CDP-diacylglycerol:sn-glycerol-3-phosphate 3-phosphatidyltransferase, EC 2.7.8.5
   H(+) + CMP + 3-(3-sn-phosphatidyl)-sn-glycerol 1-phosphate <=> a CDP-diacylglycerol + sn-glycerol 3-phosphate(2-)  (intracellular)
   Genes: HTH_0082 or HTH_0509 or HTH_1713 or MetaCyc_GC72_1855_MONOMER or MetaCyc_GC72_1856_MONOMER

7. CTP:phosphatidate cytidyltransferase, EC 2.7.7.41
   H(+) + diphosphate(3-) + a CDP-diacylglycerol <=> H(+) + a 1,2-diacylglycerol-3-phosphate + CTP(3-)  (intracellular)
   Genes: HTH_1795 or MetaCyc_GC72_1404_MONOMER

8. CTP:sn-glycerol-3-phosphate cytidylyltransferase, EC 2.7.7.39
   H(+) + diphosphate(3-) + CDP-glycerol(2-) <=> H(+) + CTP(3-) + sn-glycerol 3-phosphate(2-)  (intracellular)
   Genes: MetaCyc_GC72_623_MONOMER

Subsystem: Glycerophospholipid metabolism